Pinene, camphor and geraniol degradation - Mycobacterium tuberculosis variant bovis BCG Pasteur 1173P2
KEGG pathway mbb00907
Organism: Mycobacterium tuberculosis variant bovis BCG Pasteur 1173P2 (Prokaryotes > Bacteria > Actinomycetota > Mycobacterium)
Genes are placed on KEGG's reference pathway by orthology. The organism may not use every step.
Class: Metabolism > Metabolism of terpenoids and polyketides

[Reactions]
7-Methyl-3-oxo-6-octenoyl-CoA => 5-Methylhex-4-enoyl-CoA. 7-Methyl-3-oxo-6-octenoyl-CoA + CoA <=> 5-Methylhex-4-enoyl-CoA + Acetyl-CoA (R08091, EC 2.3.1.16). Catalysed by acetyl-CoA acyltransferase: ltp1 (BCG_2808c), fadA5 (BCG_3610), fadA6 (BCG_3620c).
(2E)-5-Methylhexa-2,4-dienoyl-CoA => 3-Hydroxy-5-methylhex-4-enoyl-CoA. (2E)-5-Methylhexa-2,4-dienoyl-CoA + H2O <=> 3-Hydroxy-5-methylhex-4-enoyl-CoA (R08093, EC 4.2.1.17). Catalysed by enoyl-CoA hydratase: echA8 (BCG_1128c), echA12 (BCG_1533), echA14 (BCG_2504), echA17 (BCG_3063c); 3-hydroxyacyl-CoA dehydrogenase / enoyl-CoA hydratase / 3-hydroxybutyryl-CoA epimerase: fadB (BCG_0912).
3-Hydroxy-5-methylhex-4-enoyl-CoA => 5-Methyl-3-oxo-4-hexenoyl-CoA. 3-Hydroxy-5-methylhex-4-enoyl-CoA + NAD+ <=> 5-Methyl-3-oxo-4-hexenoyl-CoA + NADH + H+ (R08094, EC 1.1.1.35). Catalysed by 3-hydroxyacyl-CoA dehydrogenase / enoyl-CoA hydratase / 3-hydroxybutyryl-CoA epimerase: fadB.
5-Methyl-3-oxo-4-hexenoyl-CoA => 3-Methylcrotonyl-CoA. 5-Methyl-3-oxo-4-hexenoyl-CoA + CoA <=> 3-Methylcrotonyl-CoA + Acetyl-CoA (R08095, EC 2.3.1.16). Catalysed by acetyl-CoA acyltransferase: ltp1, fadA5, fadA6.
cis-2-Methyl-5-isopropylhexa-2,5-dienoyl-CoA => 3-Hydroxy-2,6-dimethyl-5-methylene-heptanoyl-CoA. cis-2-Methyl-5-isopropylhexa-2,5-dienoyl-CoA + H2O <=> 3-Hydroxy-2,6-dimethyl-5-methylene-heptanoyl-CoA (R06411, EC 4.2.1.17). Catalysed by enoyl-CoA hydratase: echA8, echA12, echA14, echA17; 3-hydroxyacyl-CoA dehydrogenase / enoyl-CoA hydratase / 3-hydroxybutyryl-CoA epimerase: fadB.
trans-2-Methyl-5-isopropylhexa-2,5-dienoyl-CoA => 3-Hydroxy-2,6-dimethyl-5-methylene-heptanoyl-CoA. trans-2-Methyl-5-isopropylhexa-2,5-dienoyl-CoA + H2O <=> 3-Hydroxy-2,6-dimethyl-5-methylene-heptanoyl-CoA (R06412, EC 4.2.1.17). Catalysed by enoyl-CoA hydratase: echA8, echA12, echA14, echA17; 3-hydroxyacyl-CoA dehydrogenase / enoyl-CoA hydratase / 3-hydroxybutyryl-CoA epimerase: fadB.
Links (R)-(+)-Citronellal and Citronellate. (R)-(+)-Citronellal + NAD+ + H2O <=> Citronellate + NADH + H+ (R08087, EC 1.2.1.-). Catalysed by citronellol/citronellal dehydrogenase: BCG_3252, BCG_3345.
Links (S)-(-)-Citronellal and Citronellate. (S)-(-)-Citronellal + NAD+ + H2O <=> Citronellate + NADH + H+ (R08096, EC 1.2.1.-). Catalysed by citronellol/citronellal dehydrogenase: BCG_3252, BCG_3345.
Links beta-Citronellol and (R)-(+)-Citronellal. beta-Citronellol + NAD+ <=> (R)-(+)-Citronellal + NADH + H+ (R10125, EC 1.1.1.-). Catalysed by citronellol/citronellal dehydrogenase: BCG_3252, BCG_3345.
Links (-)-Citronellol and (S)-(-)-Citronellal. (-)-Citronellol + NAD+ <=> (S)-(-)-Citronellal + NADH + H+ (R10126, EC 1.1.1.-). Catalysed by citronellol/citronellal dehydrogenase: BCG_3252, BCG_3345.
